protein (wtscott31/megasphaera-mjr8396c-gem): pentose phosphate pathway (non-oxidative branch) II
Organism: an organism or community that the file does not name
17 reactions and 4 genes.

- D-fructose-1,6-bisphosphate <=> Glycerone-phosphate + Glyceraldehyde3-phosphate in the cytosol. D-fructose-1,6-bisphosphate D-glyceraldehyde-3-phosphate-lyase (glycerone-phosphate-forming) (EC 4.1.2.13), encoded by WP_038443792.1. KEGG R01068; MetaNetX MNXR99459.
- Sedoheptulose 1,7-bisphosphate <=> D-Erythrose4-phosphate + Glycerone-phosphate in the cytosol. Sedoheptulose 1,7-bisphosphate D-glyceraldehyde-3-phosphate-lyase (EC 4.1.2.13), encoded by WP_038443792.1. KEGG R01829; MetaNetX MNXR99461.
- D-fructose-1-phosphate <=> Glycerone-phosphate + D-Glyceraldehyde in the cytosol. D-Fructose 1-phosphate D-glyceraldehyde-3-phosphate-lyase (EC 4.1.2.13), encoded by WP_038443792.1. KEGG R02568; MetaNetX MNXR99460.
- 1,6-di-O-phosphonato-beta-D-fructofuranose <=> Glycerone-phosphate + Glyceraldehyde3-phosphate in the cytosol. beta-D-fructose-1,6-bisphosphate D-glyceraldehyde-3-phosphate-lyase (glycerone-phosphate-forming) (EC 4.1.2.13), encoded by WP_038443792.1.
- D-fructose-6-phosphate + Glyceraldehyde3-phosphate <=> D-Erythrose4-phosphate + D-Xylulose5-phosphate in the cytosol. D-Fructose 6-phosphate:D-glyceraldehyde-3-phosphate glycolaldehyde transferase (EC 2.2.1.1), encoded by WP_033499477.1. KEGG R01067; MetaNetX MNXR106812.
- D-Ribulose5-phosphate <=> D-Xylulose5-phosphate in the cytosol. D-Ribulose-5-phosphate 3-epimerase (EC 5.1.3.1), encoded by WP_038444440.1. KEGG R01529; MetaNetX MNXR104083.
- Glyceraldehyde3-phosphate + Sedoheptulose7-phosphate <=> ribose-5-phosphate + D-Xylulose5-phosphate in the cytosol. Sedoheptulose-7-phosphate:D-glyceraldehyde-3-phosphate glycolaldehyde transferase (EC 2.2.1.1), encoded by WP_033499477.1. MetaNetX MNXR107105.
- ribose-5-phosphate <=> D-Ribulose5-phosphate in the cytosol. D-ribose-5-phosphate aldose-ketose-isomerase (EC 5.3.1.6), encoded by WP_038444098.1. MetaNetX MNXR106809.
- alpha-D-Ribose 5-phosphate <=> D-Ribulose5-phosphate in the cytosol. D-ribose-5-phosphate aldose-ketose-isomerase (EC 5.3.1.6), encoded by WP_038444098.1.
- ribose-5-phosphate + Aminofructose 6-phosphate <=> Sedoheptulose7-phosphate + Iminoerythrose 4-phosphate in the cytosol. sedoheptulose-7-phosphate:D-glyceraldehyde-3-phosphate glycolaldehydetransferase (EC 2.2.1.1), encoded by WP_033499477.1. MetaNetX MNXR110376.
- TPP + Sedoheptulose7-phosphate <=> ribose-5-phosphate + 2-(1,2-Dihydroxyethyl)-TPP in the cytosol. D-Sedoheptulose-7-phosphate:thiamin diphosphate glycolaldehydetransferase (EC 2.2.1.1), encoded by WP_033499477.1. MetaNetX MNXR110600.
- TPP + D-Xylulose5-phosphate <=> Glyceraldehyde3-phosphate + 2-(1,2-Dihydroxyethyl)-TPP in the cytosol. D-xylulose-5-phosphate:thiamin diphosphate glycolaldehydetransferase (EC 2.2.1.1), encoded by WP_033499477.1. KEGG R06861; MetaNetX MNXR110598.
- Glyceraldehyde3-phosphate + Sedoheptulose7-phosphate <=> D-Xylulose5-phosphate + alpha-D-Ribose 5-phosphate in the cytosol. Sedoheptulose-7-phosphate:D-glyceraldehyde-3-phosphate glycolaldehyde transferase (EC 2.2.1.1), encoded by WP_033499477.1.
- Glyceraldehyde3-phosphate + 6-O-phosphonato-beta-D-fructofuranose <=> D-Erythrose4-phosphate + D-Xylulose5-phosphate in the cytosol. beta-D-Fructose 6-phosphate:D-glyceraldehyde-3-phosphate glycolaldehyde transferase (EC 2.2.1.1), encoded by WP_033499477.1.
- Aminofructose 6-phosphate + alpha-D-Ribose 5-phosphate <=> Sedoheptulose7-phosphate + Iminoerythrose 4-phosphate in the cytosol. sedoheptulose-7-phosphate:D-glyceraldehyde-3-phosphate glycolaldehydetransferase (EC 2.2.1.1), encoded by WP_033499477.1.
- TPP + Sedoheptulose7-phosphate <=> 2-(1,2-Dihydroxyethyl)-TPP + alpha-D-Ribose 5-phosphate in the cytosol. D-Sedoheptulose-7-phosphate:thiamin diphosphate glycolaldehydetransferase (EC 2.2.1.1), encoded by WP_033499477.1.
- L-ribulose-5-phosphate <=> L-Xylulose 5-phosphate in the cytosol. Ribulose Phosphate 3 Epimerase (EC 5.1.3.1), encoded by WP_038444440.1.